# Metabolic pathways - Kluyvera cryocrescens (part 1 of 10)
KEGG pathway kcy01100
Organism: Kluyvera cryocrescens (Prokaryotes > Bacteria > Enterobacteria > Kluyvera)
The steps and any description are KEGG's general ones. This genome's genes are matched to them by orthology.
Class: Pathway map

Fatty acid biosynthesis, elongation (module M00083, complete in this genome)
1. Acetyl-[acyl-carrier protein] + Malonyl-[acyl-carrier protein] <=> Acetoacetyl-[acp]. Acetyl-[acyl-carrier protein] + Malonyl-[acyl-carrier protein] <=> Acetoacetyl-[acp] + CO2 + Acyl-carrier protein (R04355, EC 2.3.1.179, 2.3.1.41). Catalysed by 3-oxoacyl-[acyl-carrier-protein] synthase I: fabB (RIN60_07030), RIN60_14555; 3-oxoacyl-[acyl-carrier-protein] synthase II: fabF (RIN60_13715), RIN60_14570.
2. Acetoacetyl-[acp] <=> (3R)-3-Hydroxybutanoyl-[acyl-carrier protein]. (3R)-3-Hydroxybutanoyl-[acyl-carrier protein] + NADP+ <=> Acetoacetyl-[acp] + NADPH + H+ (R04533, EC 1.1.1.100). Catalysed by 3-oxoacyl-[acyl-carrier protein] reductase: RIN60_09575, fabG (RIN60_13725), RIN60_14380, RIN60_14565.
3. (3R)-3-Hydroxybutanoyl-[acyl-carrier protein] <=> But-2-enoyl-[acyl-carrier protein]. (3R)-3-Hydroxybutanoyl-[acyl-carrier protein] <=> But-2-enoyl-[acyl-carrier protein] + H2O (R04428, EC 4.2.1.59). Catalysed by 3-hydroxyacyl-[acyl-carrier protein] dehydratase / trans-2-decenoyl-[acyl-carrier protein] isomerase: fabA (RIN60_15070); 3-hydroxyacyl-[acyl-carrier-protein] dehydratase: fabZ (RIN60_18525).
4. But-2-enoyl-[acyl-carrier protein] <=> Butyryl-[acp]. Butyryl-[acp] + NAD+ <=> But-2-enoyl-[acyl-carrier protein] + NADH + H+ (R04429, EC 1.3.1.9). Catalysed by enoyl-[acyl-carrier protein] reductase I: fabI (RIN60_12830). Alternatively: Butyryl-[acp] + NADP+ <=> But-2-enoyl-[acyl-carrier protein] + NADPH + H+ (R04430, EC 1.3.1.10). Catalysed by enoyl-[acyl-carrier protein] reductase I: fabI.
5. Butyryl-[acp] + Malonyl-[acyl-carrier protein] <=> 3-Oxohexanoyl-[acp]. Butyryl-[acp] + Malonyl-[acyl-carrier protein] <=> 3-Oxohexanoyl-[acp] + CO2 + Acyl-carrier protein (R04952, EC 2.3.1.179, 2.3.1.41). Catalysed by 3-oxoacyl-[acyl-carrier-protein] synthase I: fabB, RIN60_14555; 3-oxoacyl-[acyl-carrier-protein] synthase II: fabF, RIN60_14570.
6. 3-Oxohexanoyl-[acp] <=> (3R)-3-Hydroxyhexanoyl-[acyl-carrier protein]. (3R)-3-Hydroxyhexanoyl-[acyl-carrier protein] + NADP+ <=> 3-Oxohexanoyl-[acp] + NADPH + H+ (R04953, EC 1.1.1.100). Catalysed by 3-oxoacyl-[acyl-carrier protein] reductase: RIN60_09575, fabG, RIN60_14380, RIN60_14565.
7. (3R)-3-Hydroxyhexanoyl-[acyl-carrier protein] <=> trans-Hex-2-enoyl-[acp]. (3R)-3-Hydroxyhexanoyl-[acyl-carrier protein] <=> trans-Hex-2-enoyl-[acp] + H2O (R04954, EC 4.2.1.59). Catalysed by 3-hydroxyacyl-[acyl-carrier protein] dehydratase / trans-2-decenoyl-[acyl-carrier protein] isomerase: fabA; 3-hydroxyacyl-[acyl-carrier-protein] dehydratase: fabZ.
8. trans-Hex-2-enoyl-[acp] <=> Hexanoyl-[acp]. Hexanoyl-[acp] + NAD+ <=> trans-Hex-2-enoyl-[acp] + NADH + H+ (R04955, EC 1.3.1.9). Catalysed by enoyl-[acyl-carrier protein] reductase I: fabI. Alternatively: Hexanoyl-[acp] + NADP+ <=> trans-Hex-2-enoyl-[acp] + NADPH + H+ (R04956, EC 1.3.1.10). Catalysed by enoyl-[acyl-carrier protein] reductase I: fabI.
9. Hexanoyl-[acp] + Malonyl-[acyl-carrier protein] <=> 3-Oxooctanoyl-[acp]. Hexanoyl-[acp] + Malonyl-[acyl-carrier protein] <=> 3-Oxooctanoyl-[acp] + CO2 + Acyl-carrier protein (R04957, EC 2.3.1.179, 2.3.1.41). Catalysed by 3-oxoacyl-[acyl-carrier-protein] synthase I: fabB, RIN60_14555; 3-oxoacyl-[acyl-carrier-protein] synthase II: fabF, RIN60_14570.
10. 3-Oxooctanoyl-[acp] <=> (3R)-3-Hydroxyoctanoyl-[acyl-carrier protein]. (3R)-3-Hydroxyoctanoyl-[acyl-carrier protein] + NADP+ <=> 3-Oxooctanoyl-[acp] + NADPH + H+ (R04536, EC 1.1.1.100). Catalysed by 3-oxoacyl-[acyl-carrier protein] reductase: RIN60_09575, fabG, RIN60_14380, RIN60_14565.
11. (3R)-3-Hydroxyoctanoyl-[acyl-carrier protein] <=> trans-Oct-2-enoyl-[acp]. (3R)-3-Hydroxyoctanoyl-[acyl-carrier protein] <=> trans-Oct-2-enoyl-[acp] + H2O (R04537, EC 4.2.1.59). Catalysed by 3-hydroxyacyl-[acyl-carrier protein] dehydratase / trans-2-decenoyl-[acyl-carrier protein] isomerase: fabA; 3-hydroxyacyl-[acyl-carrier-protein] dehydratase: fabZ.
12. trans-Oct-2-enoyl-[acp] <=> Octanoyl-[acp]. Octanoyl-[acp] + NAD+ <=> trans-Oct-2-enoyl-[acp] + NADH + H+ (R04958, EC 1.3.1.9). Catalysed by enoyl-[acyl-carrier protein] reductase I: fabI. Alternatively: Octanoyl-[acp] + NADP+ <=> trans-Oct-2-enoyl-[acp] + NADPH + H+ (R04959, EC 1.3.1.10). Catalysed by enoyl-[acyl-carrier protein] reductase I: fabI.
13. Octanoyl-[acp] + Malonyl-[acyl-carrier protein] <=> 3-Oxodecanoyl-[acp]. Octanoyl-[acp] + Malonyl-[acyl-carrier protein] <=> 3-Oxodecanoyl-[acp] + CO2 + Acyl-carrier protein (R04960, EC 2.3.1.179, 2.3.1.41). Catalysed by 3-oxoacyl-[acyl-carrier-protein] synthase I: fabB, RIN60_14555; 3-oxoacyl-[acyl-carrier-protein] synthase II: fabF, RIN60_14570.
14. 3-Oxodecanoyl-[acp] <=> (3R)-3-Hydroxydecanoyl-[acyl-carrier protein]. (3R)-3-Hydroxydecanoyl-[acyl-carrier protein] + NADP+ <=> 3-Oxodecanoyl-[acp] + NADPH (R04534, EC 1.1.1.100). Catalysed by 3-oxoacyl-[acyl-carrier protein] reductase: RIN60_09575, fabG, RIN60_14380, RIN60_14565.
15. (3R)-3-Hydroxydecanoyl-[acyl-carrier protein] <=> trans-Dec-2-enoyl-[acp]. (3R)-3-Hydroxydecanoyl-[acyl-carrier protein] <=> trans-Dec-2-enoyl-[acp] + H2O (R04535, EC 4.2.1.59). Catalysed by 3-hydroxyacyl-[acyl-carrier protein] dehydratase / trans-2-decenoyl-[acyl-carrier protein] isomerase: fabA; 3-hydroxyacyl-[acyl-carrier-protein] dehydratase: fabZ.
16. trans-Dec-2-enoyl-[acp] <=> Decanoyl-[acp]. Decanoyl-[acp] + NAD+ <=> trans-Dec-2-enoyl-[acp] + NADH + H+ (R04961, EC 1.3.1.9). Catalysed by enoyl-[acyl-carrier protein] reductase I: fabI. Alternatively: Decanoyl-[acp] + NADP+ <=> trans-Dec-2-enoyl-[acp] + NADPH + H+ (R04962, EC 1.3.1.10). Catalysed by enoyl-[acyl-carrier protein] reductase I: fabI.
17. Decanoyl-[acp] + Malonyl-[acyl-carrier protein] <=> 3-Oxododecanoyl-[acp]. Decanoyl-[acp] + Malonyl-[acyl-carrier protein] <=> 3-Oxododecanoyl-[acp] + CO2 + Acyl-carrier protein (R04963, EC 2.3.1.179, 2.3.1.41). Catalysed by 3-oxoacyl-[acyl-carrier-protein] synthase I: fabB, RIN60_14555; 3-oxoacyl-[acyl-carrier-protein] synthase II: fabF, RIN60_14570.
18. 3-Oxododecanoyl-[acp] <=> (3R)-3-Hydroxydodecanoyl-[acyl-carrier protein]. (3R)-3-Hydroxydodecanoyl-[acyl-carrier protein] + NADP+ <=> 3-Oxododecanoyl-[acp] + NADPH + H+ (R04964, EC 1.1.1.100). Catalysed by 3-oxoacyl-[acyl-carrier protein] reductase: RIN60_09575, fabG, RIN60_14380, RIN60_14565.
19. (3R)-3-Hydroxydodecanoyl-[acyl-carrier protein] <=> trans-Dodec-2-enoyl-[acp]. (3R)-3-Hydroxydodecanoyl-[acyl-carrier protein] <=> trans-Dodec-2-enoyl-[acp] + H2O (R04965, EC 4.2.1.59). Catalysed by 3-hydroxyacyl-[acyl-carrier protein] dehydratase / trans-2-decenoyl-[acyl-carrier protein] isomerase: fabA; 3-hydroxyacyl-[acyl-carrier-protein] dehydratase: fabZ.
20. trans-Dodec-2-enoyl-[acp] <=> Dodecanoyl-[acyl-carrier protein]. Dodecanoyl-[acyl-carrier protein] + NAD+ <=> trans-Dodec-2-enoyl-[acp] + NADH + H+ (R04724, EC 1.3.1.9). Catalysed by enoyl-[acyl-carrier protein] reductase I: fabI. Alternatively: Dodecanoyl-[acyl-carrier protein] + NADP+ <=> trans-Dodec-2-enoyl-[acp] + NADPH + H+ (R04725, EC 1.3.1.10). Catalysed by enoyl-[acyl-carrier protein] reductase I: fabI.
21. Dodecanoyl-[acyl-carrier protein] + Malonyl-[acyl-carrier protein] <=> 3-Oxotetradecanoyl-[acp]. Dodecanoyl-[acyl-carrier protein] + Malonyl-[acyl-carrier protein] <=> 3-Oxotetradecanoyl-[acp] + CO2 + Acyl-carrier protein (R04726, EC 2.3.1.179, 2.3.1.41). Catalysed by 3-oxoacyl-[acyl-carrier-protein] synthase I: fabB, RIN60_14555; 3-oxoacyl-[acyl-carrier-protein] synthase II: fabF, RIN60_14570.
22. 3-Oxotetradecanoyl-[acp] <=> (3R)-3-Hydroxytetradecanoyl-[acyl-carrier protein]. (3R)-3-Hydroxytetradecanoyl-[acyl-carrier protein] + NADP+ <=> 3-Oxotetradecanoyl-[acp] + NADPH + H+ (R04566, EC 1.1.1.100). Catalysed by 3-oxoacyl-[acyl-carrier protein] reductase: RIN60_09575, fabG, RIN60_14380, RIN60_14565.
23. (3R)-3-Hydroxytetradecanoyl-[acyl-carrier protein] <=> trans-Tetradec-2-enoyl-[acp]. (3R)-3-Hydroxytetradecanoyl-[acyl-carrier protein] <=> trans-Tetradec-2-enoyl-[acp] + H2O (R04568, EC 4.2.1.59). Catalysed by 3-hydroxyacyl-[acyl-carrier protein] dehydratase / trans-2-decenoyl-[acyl-carrier protein] isomerase: fabA; 3-hydroxyacyl-[acyl-carrier-protein] dehydratase: fabZ.
24. trans-Tetradec-2-enoyl-[acp] <=> Tetradecanoyl-[acp]. Tetradecanoyl-[acp] + NAD+ <=> trans-Tetradec-2-enoyl-[acp] + NADH + H+ (R04966, EC 1.3.1.9). Catalysed by enoyl-[acyl-carrier protein] reductase I: fabI. Alternatively: Tetradecanoyl-[acp] + NADP+ <=> trans-Tetradec-2-enoyl-[acp] + NADPH + H+ (R04967, EC 1.3.1.10). Catalysed by enoyl-[acyl-carrier protein] reductase I: fabI.
25. Tetradecanoyl-[acp] + Malonyl-[acyl-carrier protein] <=> 3-Oxohexadecanoyl-[acp]. Tetradecanoyl-[acp] + Malonyl-[acyl-carrier protein] <=> 3-Oxohexadecanoyl-[acp] + CO2 + Acyl-carrier protein (R04968, EC 2.3.1.179, 2.3.1.41). Catalysed by 3-oxoacyl-[acyl-carrier-protein] synthase I: fabB, RIN60_14555; 3-oxoacyl-[acyl-carrier-protein] synthase II: fabF, RIN60_14570.
26. 3-Oxohexadecanoyl-[acp] <=> (3R)-3-Hydroxypalmitoyl-[acyl-carrier protein]. (3R)-3-Hydroxypalmitoyl-[acyl-carrier protein] + NADP+ <=> 3-Oxohexadecanoyl-[acp] + NADPH + H+ (R04543, EC 1.1.1.100). Catalysed by 3-oxoacyl-[acyl-carrier protein] reductase: RIN60_09575, fabG, RIN60_14380, RIN60_14565.
27. (3R)-3-Hydroxypalmitoyl-[acyl-carrier protein] <=> trans-Hexadec-2-enoyl-[acp]. (3R)-3-Hydroxypalmitoyl-[acyl-carrier protein] <=> trans-Hexadec-2-enoyl-[acp] + H2O (R04544, EC 4.2.1.59). Catalysed by 3-hydroxyacyl-[acyl-carrier protein] dehydratase / trans-2-decenoyl-[acyl-carrier protein] isomerase: fabA; 3-hydroxyacyl-[acyl-carrier-protein] dehydratase: fabZ.
28. trans-Hexadec-2-enoyl-[acp] <=> Hexadecanoyl-[acp]. Hexadecanoyl-[acp] + NAD+ <=> trans-Hexadec-2-enoyl-[acp] + NADH + H+ (R04969, EC 1.3.1.9). Catalysed by enoyl-[acyl-carrier protein] reductase I: fabI. Alternatively: Hexadecanoyl-[acp] + NADP+ <=> trans-Hexadec-2-enoyl-[acp] + NADPH + H+ (R04970, EC 1.3.1.10). Catalysed by enoyl-[acyl-carrier protein] reductase I: fabI.

beta-Oxidation (module M00087, complete in this genome)
1. Palmitoyl-CoA <=> trans-Hexadec-2-enoyl-CoA. Palmitoyl-CoA + FAD <=> trans-Hexadec-2-enoyl-CoA + FADH2 (R01279, EC 1.3.99.-). Catalysed by acyl-CoA dehydrogenase: fadE (RIN60_18325).
2. trans-Hexadec-2-enoyl-CoA <=> (S)-3-Hydroxyhexadecanoyl-CoA. (S)-3-Hydroxyhexadecanoyl-CoA <=> trans-Hexadec-2-enoyl-CoA + H2O (R04738, EC 4.2.1.17). Catalysed by enoyl-CoA hydratase: paaF (RIN60_11675); 3-hydroxyacyl-CoA dehydrogenase / enoyl-CoA hydratase / 3-hydroxybutyryl-CoA epimerase: fadJ (RIN60_06980); 3-hydroxyacyl-CoA dehydrogenase / enoyl-CoA hydratase / 3-hydroxybutyryl-CoA epimerase / enoyl-CoA isomerase: fadB (RIN60_21565).
3. (S)-3-Hydroxyhexadecanoyl-CoA <=> 3-Oxopalmitoyl-CoA. (S)-3-Hydroxyhexadecanoyl-CoA + NAD+ <=> 3-Oxopalmitoyl-CoA + NADH + H+ (R04737, EC 1.1.1.35). Catalysed by 3-hydroxyacyl-CoA dehydrogenase / enoyl-CoA hydratase / 3-hydroxybutyryl-CoA epimerase: fadJ; 3-hydroxyacyl-CoA dehydrogenase / enoyl-CoA hydratase / 3-hydroxybutyryl-CoA epimerase / enoyl-CoA isomerase: fadB.
4. 3-Oxopalmitoyl-CoA <=> Tetradecanoyl-CoA + Acetyl-CoA. Tetradecanoyl-CoA + Acetyl-CoA <=> CoA + 3-Oxopalmitoyl-CoA (R03991, EC 2.3.1.16). Catalysed by acetyl-CoA acyltransferase: fadI (RIN60_06975), fadA (RIN60_21570).
5. Tetradecanoyl-CoA <=> trans-Tetradec-2-enoyl-CoA. Tetradecanoyl-CoA + FAD <=> trans-Tetradec-2-enoyl-CoA + FADH2 (R03990, EC 1.3.99.-). Catalysed by acyl-CoA dehydrogenase: fadE.
6. trans-Tetradec-2-enoyl-CoA <=> (S)-3-Hydroxytetradecanoyl-CoA. (S)-3-Hydroxytetradecanoyl-CoA <=> trans-Tetradec-2-enoyl-CoA + H2O (R04740, EC 4.2.1.17). Catalysed by enoyl-CoA hydratase: paaF; 3-hydroxyacyl-CoA dehydrogenase / enoyl-CoA hydratase / 3-hydroxybutyryl-CoA epimerase: fadJ; 3-hydroxyacyl-CoA dehydrogenase / enoyl-CoA hydratase / 3-hydroxybutyryl-CoA epimerase / enoyl-CoA isomerase: fadB.
7. (S)-3-Hydroxytetradecanoyl-CoA <=> 3-Oxotetradecanoyl-CoA. (S)-3-Hydroxytetradecanoyl-CoA + NAD+ <=> 3-Oxotetradecanoyl-CoA + NADH (R04739, EC 1.1.1.35). Catalysed by 3-hydroxyacyl-CoA dehydrogenase / enoyl-CoA hydratase / 3-hydroxybutyryl-CoA epimerase: fadJ; 3-hydroxyacyl-CoA dehydrogenase / enoyl-CoA hydratase / 3-hydroxybutyryl-CoA epimerase / enoyl-CoA isomerase: fadB.
8. 3-Oxotetradecanoyl-CoA <=> Lauroyl-CoA + Acetyl-CoA. Lauroyl-CoA + Acetyl-CoA <=> CoA + 3-Oxotetradecanoyl-CoA (R03858, EC 2.3.1.16). Catalysed by acetyl-CoA acyltransferase: fadI, fadA.
9. Lauroyl-CoA <=> 2-trans-Dodecenoyl-CoA. Lauroyl-CoA + FAD <=> 2-trans-Dodecenoyl-CoA + FADH2 (R03857, EC 1.3.99.-). Catalysed by acyl-CoA dehydrogenase: fadE.
10. 2-trans-Dodecenoyl-CoA <=> (S)-3-Hydroxydodecanoyl-CoA. (S)-3-Hydroxydodecanoyl-CoA <=> 2-trans-Dodecenoyl-CoA + H2O (R04170, EC 4.2.1.17). Catalysed by enoyl-CoA hydratase: paaF; 3-hydroxyacyl-CoA dehydrogenase / enoyl-CoA hydratase / 3-hydroxybutyryl-CoA epimerase: fadJ; 3-hydroxyacyl-CoA dehydrogenase / enoyl-CoA hydratase / 3-hydroxybutyryl-CoA epimerase / enoyl-CoA isomerase: fadB.
11. (S)-3-Hydroxydodecanoyl-CoA <=> 3-Oxododecanoyl-CoA. (S)-3-Hydroxydodecanoyl-CoA + NAD+ <=> 3-Oxododecanoyl-CoA + NADH + H+ (R04741, EC 1.1.1.35). Catalysed by 3-hydroxyacyl-CoA dehydrogenase / enoyl-CoA hydratase / 3-hydroxybutyryl-CoA epimerase: fadJ; 3-hydroxyacyl-CoA dehydrogenase / enoyl-CoA hydratase / 3-hydroxybutyryl-CoA epimerase / enoyl-CoA isomerase: fadB.
12. 3-Oxododecanoyl-CoA <=> Decanoyl-CoA + Acetyl-CoA. Decanoyl-CoA + Acetyl-CoA <=> CoA + 3-Oxododecanoyl-CoA (R04742, EC 2.3.1.16). Catalysed by acetyl-CoA acyltransferase: fadI, fadA.
13. Decanoyl-CoA <=> trans-Dec-2-enoyl-CoA. Decanoyl-CoA + FAD <=> trans-Dec-2-enoyl-CoA + FADH2 (R04754, EC 1.3.99.-). Catalysed by acyl-CoA dehydrogenase: fadE.
14. trans-Dec-2-enoyl-CoA <=> (S)-Hydroxydecanoyl-CoA. (S)-Hydroxydecanoyl-CoA <=> trans-Dec-2-enoyl-CoA + H2O (R04744, EC 4.2.1.17). Catalysed by enoyl-CoA hydratase: paaF; 3-hydroxyacyl-CoA dehydrogenase / enoyl-CoA hydratase / 3-hydroxybutyryl-CoA epimerase: fadJ; 3-hydroxyacyl-CoA dehydrogenase / enoyl-CoA hydratase / 3-hydroxybutyryl-CoA epimerase / enoyl-CoA isomerase: fadB.
15. (S)-Hydroxydecanoyl-CoA <=> 3-Oxodecanoyl-CoA. Reaction R04743. No gene is listed for this step.
16. 3-Oxodecanoyl-CoA <=> Octanoyl-CoA + Acetyl-CoA. Octanoyl-CoA + Acetyl-CoA <=> CoA + 3-Oxodecanoyl-CoA (R03778, EC 2.3.1.16). Catalysed by acetyl-CoA acyltransferase: fadI, fadA.
17. Octanoyl-CoA <=> trans-Oct-2-enoyl-CoA. Octanoyl-CoA + FAD <=> trans-Oct-2-enoyl-CoA + FADH2 (R03777, EC 1.3.99.-). Catalysed by acyl-CoA dehydrogenase: fadE.
18. trans-Oct-2-enoyl-CoA <=> (S)-3-Hydroxyoctanoyl-CoA. (S)-3-Hydroxyoctanoyl-CoA <=> trans-Oct-2-enoyl-CoA + H2O (R04746, EC 4.2.1.17). Catalysed by enoyl-CoA hydratase: paaF; 3-hydroxyacyl-CoA dehydrogenase / enoyl-CoA hydratase / 3-hydroxybutyryl-CoA epimerase: fadJ; 3-hydroxyacyl-CoA dehydrogenase / enoyl-CoA hydratase / 3-hydroxybutyryl-CoA epimerase / enoyl-CoA isomerase: fadB.
19. (S)-3-Hydroxyoctanoyl-CoA <=> 3-Oxooctanoyl-CoA. (S)-3-Hydroxyoctanoyl-CoA + NAD+ <=> 3-Oxooctanoyl-CoA + NADH + H+ (R04745, EC 1.1.1.35). Catalysed by 3-hydroxyacyl-CoA dehydrogenase / enoyl-CoA hydratase / 3-hydroxybutyryl-CoA epimerase: fadJ; 3-hydroxyacyl-CoA dehydrogenase / enoyl-CoA hydratase / 3-hydroxybutyryl-CoA epimerase / enoyl-CoA isomerase: fadB.
20. 3-Oxooctanoyl-CoA <=> Hexanoyl-CoA + Acetyl-CoA. Hexanoyl-CoA + Acetyl-CoA <=> CoA + 3-Oxooctanoyl-CoA (R04747, EC 2.3.1.16). Catalysed by acetyl-CoA acyltransferase: fadI, fadA.
21. Hexanoyl-CoA <=> trans-Hex-2-enoyl-CoA. Hexanoyl-CoA + FAD <=> trans-Hex-2-enoyl-CoA + FADH2 (R04751, EC 1.3.99.-). Catalysed by acyl-CoA dehydrogenase: fadE.
22. trans-Hex-2-enoyl-CoA <=> (S)-Hydroxyhexanoyl-CoA. (S)-Hydroxyhexanoyl-CoA <=> trans-Hex-2-enoyl-CoA + H2O (R04749, EC 4.2.1.17). Catalysed by enoyl-CoA hydratase: paaF; 3-hydroxyacyl-CoA dehydrogenase / enoyl-CoA hydratase / 3-hydroxybutyryl-CoA epimerase: fadJ; 3-hydroxyacyl-CoA dehydrogenase / enoyl-CoA hydratase / 3-hydroxybutyryl-CoA epimerase / enoyl-CoA isomerase: fadB.
23. (S)-Hydroxyhexanoyl-CoA <=> 3-Oxohexanoyl-CoA. (S)-Hydroxyhexanoyl-CoA + NAD+ <=> 3-Oxohexanoyl-CoA + NADH + H+ (R04748, EC 1.1.1.35). Catalysed by 3-hydroxyacyl-CoA dehydrogenase / enoyl-CoA hydratase / 3-hydroxybutyryl-CoA epimerase: fadJ; 3-hydroxyacyl-CoA dehydrogenase / enoyl-CoA hydratase / 3-hydroxybutyryl-CoA epimerase / enoyl-CoA isomerase: fadB.
24. 3-Oxohexanoyl-CoA <=> Butanoyl-CoA + Acetyl-CoA. Acetyl-CoA + Butanoyl-CoA <=> CoA + 3-Oxohexanoyl-CoA (R01177, EC 2.3.1.16, 2.3.1.9). Catalysed by acetyl-CoA C-acetyltransferase: RIN60_04250; acetyl-CoA acyltransferase: fadI, fadA.
25. Butanoyl-CoA <=> Crotonoyl-CoA. Butanoyl-CoA + FAD <=> FADH2 + Crotonoyl-CoA (R01175, EC 1.3.99.-). Catalysed by acyl-CoA dehydrogenase: fadE.
26. Crotonoyl-CoA <=> (S)-3-Hydroxybutanoyl-CoA. (S)-3-Hydroxybutanoyl-CoA <=> Crotonoyl-CoA + H2O (R03026, EC 4.2.1.17). Catalysed by enoyl-CoA hydratase: paaF; 3-hydroxyacyl-CoA dehydrogenase / enoyl-CoA hydratase / 3-hydroxybutyryl-CoA epimerase: fadJ; 3-hydroxyacyl-CoA dehydrogenase / enoyl-CoA hydratase / 3-hydroxybutyryl-CoA epimerase / enoyl-CoA isomerase: fadB.
27. (S)-3-Hydroxybutanoyl-CoA <=> Acetoacetyl-CoA. (S)-3-Hydroxybutanoyl-CoA + NAD+ <=> Acetoacetyl-CoA + NADH + H+ (R01975, EC 1.1.1.35). Catalysed by 3-hydroxyacyl-CoA dehydrogenase / enoyl-CoA hydratase / 3-hydroxybutyryl-CoA epimerase: fadJ; 3-hydroxyacyl-CoA dehydrogenase / enoyl-CoA hydratase / 3-hydroxybutyryl-CoA epimerase / enoyl-CoA isomerase: fadB.
28. Acetoacetyl-CoA <=> Acetyl-CoA. 2 Acetyl-CoA <=> CoA + Acetoacetyl-CoA (R00238, EC 2.3.1.16, 2.3.1.9). Catalysed by acetyl-CoA C-acetyltransferase: RIN60_04250; acetyl-CoA acyltransferase: fadI, fadA.

Tetrahydrofolate biosynthesis, GTP => THF (module M00126, complete in this genome)
1. GTP <=> Formamidopyrimidine nucleoside triphosphate. GTP + H2O <=> Formamidopyrimidine nucleoside triphosphate (R00428, EC 3.5.4.16). Catalysed by GTP cyclohydrolase IA: folE (RIN60_07730).
2. Formamidopyrimidine nucleoside triphosphate <=> 2,5-Diaminopyrimidine nucleoside triphosphate. Formamidopyrimidine nucleoside triphosphate + H2O <=> 2,5-Diaminopyrimidine nucleoside triphosphate + Formate (R05046, EC 3.5.4.16). Catalysed by GTP cyclohydrolase IA: folE.
3. 2,5-Diaminopyrimidine nucleoside triphosphate <=> 2,5-Diamino-6-(5'-triphosphoryl-3',4'-trihydroxy-2'-oxopentyl)-amino-4-oxopyrimidine (R05048, EC 3.5.4.16). Catalysed by GTP cyclohydrolase IA: folE.
4. 2,5-Diamino-6-(5'-triphosphoryl-3',4'-trihydroxy-2'-oxopentyl)-amino-4-oxopyrimidine <=> 7,8-Dihydroneopterin 3'-triphosphate. 7,8-Dihydroneopterin 3'-triphosphate + H2O <=> 2,5-Diamino-6-(5'-triphosphoryl-3',4'-trihydroxy-2'-oxopentyl)-amino-4-oxopyrimidine (R04639, EC 3.5.4.16). Catalysed by GTP cyclohydrolase IA: folE.
5. 7,8-Dihydroneopterin 3'-triphosphate <=> Dihydroneopterin phosphate. 7,8-Dihydroneopterin 3'-triphosphate + H2O <=> Dihydroneopterin phosphate + Diphosphate (R04638, EC 3.6.1.67). Catalysed by dihydroneopterin triphosphate diphosphatase: nudB (RIN60_09100).
6. Dihydroneopterin phosphate <=> 7,8-Dihydroneopterin. Reaction R04621. No gene is listed for this step.
  Alternative to steps 5-6: 7,8-Dihydroneopterin 3'-triphosphate <=> 7,8-Dihydroneopterin. 7,8-Dihydroneopterin 3'-triphosphate + 3 H2O <=> 7,8-Dihydroneopterin + 3 Orthophosphate (R04620, EC 3.1.3.1). Catalysed by alkaline phosphatase: phoA (RIN60_17805).
7. 7,8-Dihydroneopterin <=> 6-(Hydroxymethyl)-7,8-dihydropterin. 7,8-Dihydroneopterin <=> Glycolaldehyde + 6-(Hydroxymethyl)-7,8-dihydropterin (R03504, EC 4.1.2.25). Catalysed by 7,8-dihydroneopterin aldolase/epimerase/oxygenase: folB (RIN60_03265).
8. 6-(Hydroxymethyl)-7,8-dihydropterin <=> 6-Hydroxymethyl-7,8-dihydropterin diphosphate. ATP + 6-(Hydroxymethyl)-7,8-dihydropterin <=> AMP + 6-Hydroxymethyl-7,8-dihydropterin diphosphate (R03503, EC 2.7.6.3). Catalysed by 2-amino-4-hydroxy-6-hydroxymethyldihydropteridine diphosphokinase: folK (RIN60_18730).
9. From the product of step 7: 6-(Hydroxymethyl)-7,8-dihydropterin <=> Dihydropteroate. 6-(Hydroxymethyl)-7,8-dihydropterin + 4-Aminobenzoate <=> Dihydropteroate + H2O (R03066, EC 2.5.1.15). Catalysed by dihydropteroate synthase: folP (RIN60_02720).
10. From the product of step 8: 6-Hydroxymethyl-7,8-dihydropterin diphosphate <=> Dihydropteroate. 6-Hydroxymethyl-7,8-dihydropterin diphosphate + 4-Aminobenzoate <=> Diphosphate + Dihydropteroate (R03067, EC 2.5.1.15). Catalysed by dihydropteroate synthase: folP.
11. Dihydropteroate <=> Dihydrofolate. ATP + Dihydropteroate + L-Glutamate <=> ADP + Orthophosphate + Dihydrofolate (R02237, EC 6.3.2.12, 6.3.2.17). Catalysed by dihydrofolate synthase / folylpolyglutamate synthase: folC (RIN60_07095).
12. Dihydrofolate <=> Tetrahydrofolate. Tetrahydrofolate + NAD+ <=> Dihydrofolate + NADH + H+ (R00936, EC 1.5.1.3). Catalysed by dihydrofolate reductase: folA (RIN60_19180); dihydromonapterin reductase / dihydrofolate reductase: folM (RIN60_12080). Alternatively: Tetrahydrofolate + NADP+ <=> Dihydrofolate + NADPH + H+ (R00939, EC 1.5.1.3). Catalysed by dihydrofolate reductase: folA; dihydromonapterin reductase / dihydrofolate reductase: folM.

Citrate cycle (TCA cycle, Krebs cycle) (module M00009, complete in this genome)
1. Acetyl-CoA + Oxaloacetate <=> Citrate. Citrate + CoA <=> Acetyl-CoA + H2O + Oxaloacetate (R00351, EC 2.3.3.1). Catalysed by citrate synthase: RIN60_16330.
2. Citrate <=> Isocitrate. Citrate <=> cis-Aconitate + H2O (R01325, EC 4.2.1.3). Catalysed by aconitate hydratase 2 / 2-methylisocitrate dehydratase: acnB (RIN60_18815); aconitate hydratase A / 2-methylisocitrate dehydratase: acnA (RIN60_12895). Then: Isocitrate <=> cis-Aconitate + H2O (R01900, EC 4.2.1.3). Catalysed by aconitate hydratase 2 / 2-methylisocitrate dehydratase: acnB; aconitate hydratase A / 2-methylisocitrate dehydratase: acnA. Alternatively: Citrate <=> Isocitrate (R01324, EC 4.2.1.3). Catalysed by aconitate hydratase 2 / 2-methylisocitrate dehydratase: acnB; aconitate hydratase A / 2-methylisocitrate dehydratase: acnA.
3. Isocitrate <=> 2-Oxoglutarate. Isocitrate + NADP+ <=> Oxalosuccinate + NADPH + H+ (R01899, EC 1.1.1.42). Catalysed by isocitrate dehydrogenase: icd (RIN60_13475). Then: Oxalosuccinate <=> 2-Oxoglutarate + CO2 (R00268, EC 1.1.1.42). Catalysed by isocitrate dehydrogenase: icd. Alternatively: Isocitrate + NADP+ <=> 2-Oxoglutarate + CO2 + NADPH + H+ (R00267, EC 1.1.1.42). Catalysed by isocitrate dehydrogenase: icd.
4. 2-Oxoglutarate + Enzyme N6-(lipoyl)lysine => [Dihydrolipoyllysine-residue succinyltransferase] S-succinyldihydrolipoyllysine. 2-Oxoglutarate + Thiamin diphosphate <=> 3-Carboxy-1-hydroxypropyl-ThPP + CO2 (R00621, EC 1.2.4.2). Catalysed by 2-oxoglutarate dehydrogenase E1 component: sucA (RIN60_16305). Then: 3-Carboxy-1-hydroxypropyl-ThPP + Enzyme N6-(lipoyl)lysine <=> [Dihydrolipoyllysine-residue succinyltransferase] S-succinyldihydrolipoyllysine + Thiamin diphosphate (R03316, EC 1.2.4.2). Catalysed by 2-oxoglutarate dehydrogenase E1 component: sucA. Alternatively: 2-Oxoglutarate + Enzyme N6-(lipoyl)lysine <=> [Dihydrolipoyllysine-residue succinyltransferase] S-succinyldihydrolipoyllysine + CO2 (R01700, EC 1.2.4.2). Catalysed by 2-oxoglutarate dehydrogenase E1 component: sucA.
5. [Dihydrolipoyllysine-residue succinyltransferase] S-succinyldihydrolipoyllysine => Succinyl-CoA + Enzyme N6-(dihydrolipoyl)lysine. Succinyl-CoA + Enzyme N6-(dihydrolipoyl)lysine <=> CoA + [Dihydrolipoyllysine-residue succinyltransferase] S-succinyldihydrolipoyllysine (R02570, EC 2.3.1.61). Catalysed by 2-oxoglutarate dehydrogenase E2 component (dihydrolipoamide succinyltransferase): odhB (RIN60_16300).
6. Enzyme N6-(dihydrolipoyl)lysine <=> Enzyme N6-(lipoyl)lysine. Enzyme N6-(dihydrolipoyl)lysine + NAD+ <=> Enzyme N6-(lipoyl)lysine + NADH + H+ (R07618, EC 1.8.1.4). Catalysed by dihydrolipoyl dehydrogenase: lpdA (RIN60_18835).
7. Succinyl-CoA <=> Succinate. ATP + Succinate + CoA <=> ADP + Orthophosphate + Succinyl-CoA (R00405, EC 6.2.1.5). Catalysed by succinyl-CoA synthetase alpha subunit: sucD (RIN60_16290); succinyl-CoA synthetase beta subunit: sucC (RIN60_16295).
8. Succinate <=> Fumarate. Quinone + Succinate <=> Hydroquinone + Fumarate (R02164, EC 1.3.5.1). Catalysed by succinate dehydrogenase flavoprotein subunit: sdhA (RIN60_16315); succinate dehydrogenase iron-sulfur subunit: sdhB (RIN60_16310); succinate dehydrogenase cytochrome b subunit: sdhC (RIN60_16325); succinate dehydrogenase membrane anchor subunit: sdhD (RIN60_16320); succinate dehydrogenase flavoprotein subunit: frdA (RIN60_20520); succinate dehydrogenase iron-sulfur subunit: RIN60_20525; succinate dehydrogenase subunit C: frdC (RIN60_20530); succinate dehydrogenase subunit D: frdD (RIN60_20535).
9. Fumarate <=> (S)-Malate. (S)-Malate <=> Fumarate + H2O (R01082, EC 4.2.1.2). Catalysed by fumarate hydratase D: fumD (RIN60_10375); fumarate hydratase, class I: fumA (RIN60_08545), fumA (RIN60_12155); fumarate hydratase, class II: fumC (RIN60_12150).
10. (S)-Malate <=> Oxaloacetate. (S)-Malate + NAD+ <=> Oxaloacetate + NADH + H+ (R00342, EC 1.1.1.37). Catalysed by malate dehydrogenase: mdh (RIN60_02475). Alternatively: (S)-Malate + Quinone <=> Oxaloacetate + Hydroquinone (R00361, EC 1.1.5.4). Catalysed by malate dehydrogenase (quinone): mqo (RIN60_04230), mqo (RIN60_07515).

De novo purine biosynthesis, PRPP + glutamine => IMP (module M00048, complete in this genome)
1. 5-Phospho-alpha-D-ribose 1-diphosphate + L-Glutamine <=> 5-Phosphoribosylamine. 5-Phosphoribosylamine + Diphosphate + L-Glutamate <=> L-Glutamine + 5-Phospho-alpha-D-ribose 1-diphosphate + H2O (R01072, EC 2.4.2.14). Catalysed by amidophosphoribosyltransferase: purF (RIN60_07110).
2. 5-Phosphoribosylamine <=> 5'-Phosphoribosylglycinamide. ATP + 5-Phosphoribosylamine + Glycine <=> ADP + Orthophosphate + 5'-Phosphoribosylglycinamide (R04144, EC 6.3.4.13). Catalysed by phosphoribosylamine---glycine ligase: purD (RIN60_21330).
3. 5'-Phosphoribosylglycinamide <=> 5'-Phosphoribosyl-N-formylglycinamide. 10-Formyltetrahydrofolate + 5'-Phosphoribosylglycinamide <=> Tetrahydrofolate + 5'-Phosphoribosyl-N-formylglycinamide (R04325, EC 2.1.2.2). Catalysed by phosphoribosylglycinamide formyltransferase 1: purN (RIN60_06465). Alternatively: Formate + ATP + 5'-Phosphoribosylglycinamide <=> ADP + Orthophosphate + 5'-Phosphoribosyl-N-formylglycinamide (R06974, EC 6.3.1.21). Catalysed by phosphoribosylglycinamide formyltransferase 2: purT (RIN60_09175).
4. 5'-Phosphoribosyl-N-formylglycinamide <=> 2-(Formamido)-N1-(5'-phosphoribosyl)acetamidine. ATP + 5'-Phosphoribosyl-N-formylglycinamide + L-Glutamine + H2O <=> ADP + Orthophosphate + 2-(Formamido)-N1-(5'-phosphoribosyl)acetamidine + L-Glutamate (R04463, EC 6.3.5.3). Catalysed by phosphoribosylformylglycinamidine synthase: purL (RIN60_06145).
5. 2-(Formamido)-N1-(5'-phosphoribosyl)acetamidine <=> Aminoimidazole ribotide. ATP + 2-(Formamido)-N1-(5'-phosphoribosyl)acetamidine <=> ADP + Orthophosphate + Aminoimidazole ribotide (R04208, EC 6.3.3.1). Catalysed by phosphoribosylformylglycinamidine cyclo-ligase: purM (RIN60_06470).
6. Aminoimidazole ribotide <=> 5-Carboxyamino-1-(5-phospho-D-ribosyl)imidazole. ATP + Aminoimidazole ribotide + HCO3- <=> ADP + Orthophosphate + 5-Carboxyamino-1-(5-phospho-D-ribosyl)imidazole (R07404, EC 6.3.4.18). Catalysed by 5-(carboxyamino)imidazole ribonucleotide synthase: purK (RIN60_17095).
7. 5-Carboxyamino-1-(5-phospho-D-ribosyl)imidazole <=> 1-(5-Phospho-D-ribosyl)-5-amino-4-imidazolecarboxylate (R07405, EC 5.4.99.18). Catalysed by 5-(carboxyamino)imidazole ribonucleotide mutase: purE (RIN60_17090).
8. 1-(5-Phospho-D-ribosyl)-5-amino-4-imidazolecarboxylate <=> 1-(5'-Phosphoribosyl)-5-amino-4-(N-succinocarboxamide)-imidazole. ATP + 1-(5-Phospho-D-ribosyl)-5-amino-4-imidazolecarboxylate + L-Aspartate <=> ADP + Orthophosphate + 1-(5'-Phosphoribosyl)-5-amino-4-(N-succinocarboxamide)-imidazole (R04591, EC 6.3.2.6). Catalysed by phosphoribosylaminoimidazole-succinocarboxamide synthase: RIN60_06555.
